Onion yellows phytoplasma OY-M SEED model (ModelSEED/ProjectNotebooks): MLST
Organism: Onion yellows phytoplasma
3 reactions and 2 genes.

1. D-Glyceraldehyde-3-phosphate ketol-isomerase (rxn00747), EC 5.3.1.1
   Glyceraldehyde3-phosphate <-> Glycerone-phosphate  (cytosol)
   Genes: peg.170

2. ATP:(d)GMP phosphotransferase (rxn00239), EC 2.7.4.8
   ATP + GMP <-> ADP + GDP  (cytosol)
   Genes: peg.737

3. ATP:(d)GMP phosphotransferase (rxn01509), EC 2.7.4.8
   ATP + dGMP <-> ADP + dGDP  (cytosol)
   Genes: peg.737

Genes: peg.170, peg.737